Pathway: Chlorocyclohexane and chlorobenzene degradation - Methylorubrum extorquens PA1
KEGG pathway mex00361
Organism: Methylorubrum extorquens PA1 (Prokaryotes > Bacteria > Alphaproteobacteria > Methylorubrum)
The steps and any description are KEGG's general ones. This genome's genes are matched to them by orthology.
Class: Metabolism > Xenobiotics biodegradation and metabolism

Reactions:
- 2,5-Dichloro-carboxymethylenebut-2-en-4-olide => 2,5-Dichloro-4-oxohex-2-enedioate. 2,5-Dichloro-carboxymethylenebut-2-en-4-olide + H2O <=> 2,5-Dichloro-4-oxohex-2-enedioate (R06835, EC 3.1.1.45). Catalysed by carboxymethylenebutenolidase: Mext_1804.
- Chloroacetic acid => Glycolate. Chloroacetic acid + H2O <=> Glycolate + Hydrochloric acid (R05287, EC 3.8.1.2, 3.8.1.3). Catalysed by 2-haloacid dehalogenase: Mext_3296; haloacetate dehalogenase: Mext_3868.
- cis-2-Chloro-4-carboxymethylenebut-2-en-1,4-olide => 2-Chloromaleylacetate. cis-2-Chloro-4-carboxymethylenebut-2-en-1,4-olide + H2O <=> 2-Chloromaleylacetate (R05511, EC 3.1.1.45). Catalysed by carboxymethylenebutenolidase: Mext_1804.
- trans-4-Carboxymethylenebut-2-en-4-olide => 2-Maleylacetate. trans-4-Carboxymethylenebut-2-en-4-olide + H2O <=> 2-Maleylacetate (R06838, EC 3.1.1.45). Catalysed by carboxymethylenebutenolidase: Mext_1804.
- cis-4-Carboxymethylenebut-2-en-4-olide => 2-Maleylacetate. cis-4-Carboxymethylenebut-2-en-4-olide + H2O <=> 2-Maleylacetate (R03893, EC 3.1.1.45). Catalysed by carboxymethylenebutenolidase: Mext_1804.
- Protoanemonin => cis-Acetylacrylate. Protoanemonin + H2O <=> cis-Acetylacrylate (R05510, EC 3.1.1.45). Catalysed by carboxymethylenebutenolidase: Mext_1804.
- 4-Chlorocatechol => 5-Chloro-2-hydroxymuconic semialdehyde. 4-Chlorocatechol + Oxygen <=> 5-Chloro-2-hydroxymuconic semialdehyde (R05406, EC 1.13.11.2). Catalysed by catechol 2,3-dioxygenase: Mext_4060.
- 2,3,5-Trichlorodienelactone => 2,3,5-Trichloromaleylacetate. 2,3,5-Trichlorodienelactone + H2O <=> 2,3,5-Trichloromaleylacetate (R09136, EC 3.1.1.45). Catalysed by carboxymethylenebutenolidase: Mext_1804.
